One subsystem of SGB_008 (petemeng/metagenomics-best-practices), a genome-scale metabolic model of an organism or community that the file does not name: 3 reactions and 2 genes.

reaction | equation | compartment | EC | gene rule | PMID
Deoxyguanosine:orthophosphate ribosyltransferase | Phosphate + Deoxyguanosine <-> Guanine + deoxyribose-1-phosphate | cytosol | 2.4.2.1 | SGB_008__k141_40751_2 or SGB_008__k141_55872_6 | -
deoxyuridine:orthophosphate 2-deoxy-D-ribosyltransferase | Phosphate + Deoxyuridine <-> deoxyribose-1-phosphate + Uracil | cytosol | 2.4.2.1 | SGB_008__k141_40751_2 or SGB_008__k141_55872_6 | -
Deoxyinosine:orthophosphate ribosyltransferase | Phosphate + Deoxyinosine <-> HYXN + deoxyribose-1-phosphate | cytosol | 2.4.2.1 | SGB_008__k141_40751_2 or SGB_008__k141_55872_6 | -

Genes: SGB_008__k141_40751_2, SGB_008__k141_55872_6

Subsystem: pyrimidine deoxyribonucleosides degradation